One subsystem of 1260.177 (emmamglass/PATHGENN), a genome-scale metabolic model of Finegoldia magna: 6 reactions and 6 genes.
The model file names no subsystems; reactions are grouped by the subsystem or pathway that their identifiers have in BiGG, VMH, KEGG or MetaCyc, so a group may be only a fragment of its pathway.
The model names genes by KEGG entries, such as blq:L21SP5_03905. These are probably homologs, not this organism's own genes.

reaction | equation | compartment | EC | gene rule | PMID
5-Formiminotetrahydrofolate:L-glutamate N-formiminotransferase | 5-Formiminotetrahydrofolate + L-Glutamate <=> N-Formimino-L-glutamate + Tetrahydrofolate | cytosol | 2.1.2.5 | blq:L21SP5_03905 | -
Imidazole acetaldehyde:NAD+ oxidoreductase | Imidazole acetaldehyde + H2O + NAD <=> 4-Imidazoleacetate + NADH + 2 H+ | cytosol | 1.2.1.3 | fma:FMG_1327 | -
HISTIDPHOS-RXN | L-histidinol-phosphate + H2O => Phosphate + L-Histidinol | cytosol | 3.1.3.15 | fpe:Ferpe_0616 or fma:FMG_0406 | -
Histidinol dehydrogenase | L-Histidinol + NAD <=> NADH + H+ + L-Histidinal | cytosol | 1.1.1.23 | bcv:Bcav_2396 | -
Histidinal dehydrogenase | L-Histidinal + H2O + NAD <=> L-Histidine + NADH + 2 H+ | cytosol | 1.1.1.23 | bcv:Bcav_2396 | -
S-adenosyl-L-methionine:L-histidine Nalpha-methyltransferase | 3 S-Adenosyl-L-methionine + L-Histidine <=> Hercynine + 3 S-Adenosyl-homocysteine + 3 H+ | cytosol | 2.1.1.44 | pfw:PF1751_v1c25760 | -

Genes: blq:L21SP5_03905, fma:FMG_1327, bcv:Bcav_2396, fpe:Ferpe_0616, fma:FMG_0406, pfw:PF1751_v1c25760

Subsystem: Histidine metabolism